One subsystem of AGORA2 Streptococcus agalactiae BSU442, a genome-scale metabolic model of Streptococcus agalactiae BSU442, version 2.01: 5 reactions and 10 genes.

1. Aminobutyraldehyde Dehydrogenase, EC 1.2.1.-, 1.2.1.19, 1.2.1.3
   4-Aminobutanal + H2O + NAD+ => 4-Aminobutanoate + 2 H+ + NADH  (cytosol)
   Genes: SAG0097_RS117945 or WP_000542443.1
   Rhea 19108; KEGG R02549; MetaNetX MNXR95191

2. beta-Alanyl-CoA cmmonia-lyase
   beta-Alanyl-CoA <=> H+ + Ammonium + acryloyl-CoA(4-)  (cytosol)
   Genes: WP_000164578.1 or SAG0097_RS113840

3. beta-Alanyl-N(pai)-methyl-L-histidine hydrolase
   Anserine + H2O <=> 3-Methylhistidine + beta-alanine  (cytosol)
   Genes: SAG0097_RS117045

4. N-(D-1-carboxyethyl)-beta-alanine:NAD+ oxidoreductase(beta-alanine-forming)
   beta-Alanopine + H2O + NAD+ <=> beta-alanine + H+ + NADH + Pyruvate  (cytosol)
   Genes: SAG0097_RS112235 or QOR44_RS06445 or WP_000358398.1

5. N-Acetyl-beta-alanine amidohydrolase
   H2O + N-Acetyl-beta-alanine <=> Acetate + beta-alanine  (cytosol)
   Genes: SAG0097_RS114690 or WP_000170468.1

Genes: SAG0097_RS117945, WP_000542443.1, WP_000164578.1, SAG0097_RS113840, SAG0097_RS117045, SAG0097_RS112235, QOR44_RS06445, WP_000358398.1, SAG0097_RS114690, WP_000170468.1

Subsystem: Beta-alanine metabolism